Lysine degradation - Burkholderia thailandensis E264
KEGG pathway bte00310
Organism: Burkholderia thailandensis E264 (Prokaryotes > Bacteria > Betaproteobacteria > Burkholderia)
Genes are placed on KEGG's reference pathway by orthology. The organism may not use every step.
Class: Metabolism > Amino acid metabolism

Reactions
* 5-Oxopentanoate <=> Glutarate. 5-Oxopentanoate + NAD+ + H2O <=> Glutarate + NADH + H+ (R02401, EC 1.2.1.20). Catalysed by succinate-semialdehyde dehydrogenase / glutarate-semialdehyde dehydrogenase: BTH_II2120.
* Glutarate => Glutaryl-CoA. Glutarate + Succinyl-CoA <=> Glutaryl-CoA + Succinate (R13035, EC 2.8.3.-). Catalysed by glutaryl-CoA transferase: BTH_I2662.
* Glutaryl-CoA => Crotonoyl-CoA. Glutaryl-CoA + Electron-transferring flavoprotein <=> Crotonoyl-CoA + Reduced electron-transferring flavoprotein + CO2 (R02488, EC 1.3.8.6). Catalysed by glutaryl-CoA dehydrogenase: BTH_I1390.
* Crotonoyl-CoA => (S)-3-Hydroxybutanoyl-CoA. (S)-3-Hydroxybutanoyl-CoA <=> Crotonoyl-CoA + H2O (R03026, EC 4.2.1.17). Catalysed by enoyl-CoA hydratase: BTH_I2899; 3-hydroxyacyl-CoA dehydrogenase / enoyl-CoA hydratase / 3-hydroxybutyryl-CoA epimerase: BTH_I0062.
* (S)-3-Hydroxybutanoyl-CoA <=> Acetoacetyl-CoA. (S)-3-Hydroxybutanoyl-CoA + NAD+ <=> Acetoacetyl-CoA + NADH + H+ (R01975, EC 1.1.1.35). Catalysed by 3-hydroxyacyl-CoA dehydrogenase / enoyl-CoA hydratase / 3-hydroxybutyryl-CoA epimerase: BTH_I0062.
* Acetoacetyl-CoA => Acetyl-CoA. 2 Acetyl-CoA <=> CoA + Acetoacetyl-CoA (R00238, EC 2.3.1.9). Catalysed by acetyl-CoA C-acetyltransferase: BTH_I0061, BTH_I0344, BTH_I2256, BTH_I2261.
* L-Lysine <=> D-Lysine (R00460, EC 5.1.1.10). Catalysed by amino-acid racemase: BTH_II1157.
* D-Lysine <=> 6-Amino-2-oxohexanoate (R13034). Catalysed by D-lysine oxidase: BTH_II1840.
* Delta1-Piperideine-2-carboxylate => L-Pipecolate. L-Pipecolate + NADP+ <=> Delta1-Piperideine-2-carboxylate + NADPH + H+ (R02203, EC 1.5.1.1, 1.5.1.21). Catalysed by delta1-piperideine-2-carboxylate reductase: BTH_II2071; 1-piperideine-2-carboxylate/1-pyrroline-2-carboxylate reductase [NAD(P)H]: BTH_II1457.
* L-2-Aminoadipate 6-semialdehyde <=> L-2-Aminoadipate (R13037). Catalysed by L-aminoadipate-semialdehyde dehydrogenase: BTH_II0898.
* [Dihydrolipoyllysine-residue succinyltransferase] S-glutaryldihydrolipoyllysine => Glutaryl-CoA. Glutaryl-CoA + Enzyme N6-(dihydrolipoyl)lysine <=> CoA + [Dihydrolipoyllysine-residue succinyltransferase] S-glutaryldihydrolipoyllysine (R02571, EC 2.3.1.61). Catalysed by 2-oxoglutarate dehydrogenase E2 component (dihydrolipoamide succinyltransferase): sucB (BTH_I2555).
* Enzyme N6-(dihydrolipoyl)lysine => Enzyme N6-(lipoyl)lysine. Enzyme N6-(dihydrolipoyl)lysine + NAD+ <=> Enzyme N6-(lipoyl)lysine + NADH + H+ (R07618, EC 1.8.1.4). Catalysed by dihydrolipoyl dehydrogenase: BTH_I1866, lpdA-1 (BTH_I2554), lpdA-2 (BTH_II2301).
* 5-Aminopentanal => 5-Aminopentanoate. 5-Aminopentanal + NAD+ + H2O <=> 5-Aminopentanoate + NADH + H+ (R12215, EC 1.2.1.19). Catalysed by aminobutyraldehyde dehydrogenase: BTH_II2092.
* D-Lysine <=> 6-Amino-2-oxohexanoate. D-Lysine + 2-Oxo acid <=> 6-Amino-2-oxohexanoate + D-Amino acid (R02851, EC 2.6.1.21). Catalysed by D-alanine transaminase: BTH_I0381.
* Delta1-Piperideine-2-carboxylate => L-Pipecolate. L-Pipecolate + NAD+ <=> Delta1-Piperideine-2-carboxylate + NADH + H+ (R02201, EC 1.5.1.1). Catalysed by 1-piperideine-2-carboxylate/1-pyrroline-2-carboxylate reductase [NAD(P)H]: BTH_II1457.
* 4-Trimethylammoniobutanal => 4-Trimethylammoniobutanoate. 4-Trimethylammoniobutanal + NAD+ + H2O <=> 4-Trimethylammoniobutanoate + NADH + H+ (R03283, EC 1.2.1.3). Catalysed by aldehyde dehydrogenase (NAD+): BTH_I0877, BTH_I2271.
